AGORA 1.03 Fusobacterium sp. 4_8: Pentose phosphate pathway
Organism: Fusobacterium sp. 4_8
8 reactions and 7 genes.

1. Phosphoribosylpyrophosphate Synthetase, EC 2.7.6.1
   ATP + alpha-D-Ribose 5-phosphate <-> AMP + H+ + 5-Phospho-alpha-D-ribose 1-diphosphate  (cytosol)
   Genes: 469607.5.peg.1971

2. Ribose-5-Phosphate Isomerase, EC 5.3.1.6
   alpha-D-Ribose 5-phosphate <-> D-ribulose 5-phosphate(2-)  (cytosol)
   Genes: 469607.5.peg.333

3. Ribulose 5-Phosphate 3-Epimerase, EC 5.1.3.1
   D-ribulose 5-phosphate(2-) <-> D-xylulose 5-phosphate(2-)  (cytosol)
   Genes: 469607.5.peg.1281

4. Transketolase, EC 2.2.1.1
   alpha-D-Ribose 5-phosphate + D-xylulose 5-phosphate(2-) <-> Glyceraldehyde 3-phosphate + Sedoheptulose 7-phosphate  (cytosol)
   Genes: 469607.5.peg.531 and 469607.5.peg.532

5. Transaldolase, EC 2.2.1.2
   Glyceraldehyde 3-phosphate + Sedoheptulose 7-phosphate <-> D-Erythrose 4-phosphate + D-Fructose 6-phosphate  (cytosol)

6. Sedoheptulose 1,7-bisphosphate D-glyceraldehyde-3-phosphate-lyase, EC 4.1.2, 4.1.2.13
   Sedoheptulose 1,7-bisphosphate <-> Dihydroxyacetone phosphate + D-Erythrose 4-phosphate  (cytosol)
   Genes: 469607.5.peg.558

7. Transketolase, EC 2.2.1.1
   D-Erythrose 4-phosphate + D-xylulose 5-phosphate(2-) <-> D-Fructose 6-phosphate + Glyceraldehyde 3-phosphate  (cytosol)
   Genes: 469607.5.peg.531 and 469607.5.peg.532

8. ATPSedoheptulose 7-phosphate 1-phosphotransferase, EC 2.7.1, 2.7.1.11
   ATP + Sedoheptulose 7-phosphate -> ADP + H+ + Sedoheptulose 1,7-bisphosphate  (cytosol)
   Genes: 469607.5.peg.1758

Genes: 469607.5.peg.558, 469607.5.peg.1758, 469607.5.peg.1971, 469607.5.peg.1281, 469607.5.peg.333, 469607.5.peg.531, 469607.5.peg.532